Pyruvate metabolism in Lysinibacillus fusiformis ZB2
Subsystem of AGORA2 Lysinibacillus fusiformis ZB2, a genome-scale metabolic model of Lysinibacillus fusiformis ZB2, version 2.01. It holds 12 reactions and 22 genes.
Reactions are grouped by the subsystem they have in other AGORA2 strains.

1. aldehyde dehydrogenase (aminoacetaldehyde, nad[c]) (AACGLYDH), EC 1.2.1.3
   Aminoacetaldehyde + H2O + NAD+ <=> Glycine + 2 H+ + NADH  (cytoplasm)
   Genes: g.25748.CDS.3370 or g.25748.CDS.646 or g.25748.CDS.4018 or g.25748.CDS.3851 or g.25748.CDS.2137

2. acetate kinase (ACKr), EC 2.7.2.1
   Acetate + ATP <=> Acetyl phosphate + ADP  (cytoplasm)

3. phosphotransacetylase (PTAr), EC 2.3.1.8
   Acetyl-CoA + phosphate <=> Acetyl phosphate + CoA  (cytoplasm)

4. 2-Oxogluterate synthase (AKGS), EC 1.2.4.2, 1.8.1.4, 2.3.1.61
   CO2 + NADH + Succinyl-CoA => 2-Oxoglutarate + CoA + NAD+  (cytoplasm)
   Genes: 1231627.3.peg.2012 or 1231627.3.peg.2013

5. alcohol dehydrogenase (glycerol) (ALCD19), EC 1.1.1.1
   D-Glyceraldehyde + H+ + NADH <=> Glycerol + NAD+  (cytoplasm)
   Genes: g.25748.CDS.2027 or g.25748.CDS.1314 or g.25748.CDS.1404 or g.25748.CDS.194 or g.25748.CDS.1002

6. alcohol dehydrogenase (butanol) (ALCD4), EC 1.1.1.-
   butanol + NAD+ <=> Butanal + H+ + NADH  (cytoplasm)
   Genes: g.25748.CDS.4141

7. Lactaldehyde Dehydrogenase (LCADi), EC 1.2.1.22
   H2O + (S)-lactaldehyde + NAD+ => 2 H+ + L-lactate + NADH  (cytoplasm)
   Genes: g.25748.CDS.2927

8. S lactate acetaldehyde lyase formate forming (LACL)
   L-lactate => Acetaldehyde + Formate  (cytoplasm)
   Genes: g.25748.CDS.3540

9. acetaldehyde dehydrogenase (acetylating) (ACALD), EC 1.2.1.10
   Acetaldehyde + CoA + NAD+ <=> Acetyl-CoA + H+ + NADH  (cytoplasm)
   Genes: g.25748.CDS.1002

10. Acetyl-CoA:carbon-dioxide ligase (ADP-forming) (ACCOACL), EC 6.4.1.2
   Acetyl-CoA + Carboxybiotin-carboxyl-carrier protein => Holocarboxylase (biotin covalent bound to Lys residue of apoC) + Malonyl-CoA  (cytoplasm)
   Genes: (g.25748.CDS.328 or g.25748.CDS.2029 or g.25748.CDS.2016) and (g.25748.CDS.328 or g.25748.CDS.2946 or g.25748.CDS.2347)

11. Methylglyoxal Synthase (MGSA), EC 4.2.3.3
   Dihydroxyacetone phosphate => methylglyoxal + phosphate  (cytoplasm)
   Genes: g.25748.CDS.1177

12. Lactoylglutathione Lyase (LGTHL), EC 4.4.1.5
   Reduced glutathione + methylglyoxal => (R)-S-lactoylglutathionate(1-)  (cytoplasm)
   Genes: g.25748.CDS.29